Path2Models BMID000000142048: Carbon fixation pathways in prokaryotes
Organism: Haemophilus influenzae (strain PittEE)
20 reactions and 43 genes.
The model assigns no subsystems; reactions are grouped by the KEGG pathway of their KEGG reaction, so a group may be only a fragment of its pathway. Arrows are two-way because the pipeline did not curate directions.

reaction | equation | compartment | EC | gene rule | PMID
Succinate:CoA ligase (ADP-forming) | ADP + phosphate + succinyl-CoA(5-) <-> CoA + succinate(2-) + ATP | intracellular | 6.2.1.4, 6.2.1.5 | CGSHiEE_06055 or CGSHiEE_06060 | -
Succinate:(acceptor) oxidoreductase | H(+) + succinate(2-) + FAD <-> H(+) + FADH2 + fumarate(2-) | intracellular | 1.3.5.1, 1.3.99.1 | CGSHiEE_07885 or CGSHiEE_07890 or CGSHiEE_07895 or CGSHiEE_07900 | -
(S)-malate hydro-lyase (fumarate-forming) | H2O + fumarate(2-) <-> (S)-malate | intracellular | 4.2.1.2 | CGSHiEE_04570 or MetaCyc_GJDD_870_MONOMER or MetaCyc_GJDD_872_MONOMER | -
(S)-malate:NAD+ oxidoreductase | H(+) + NADH(2-) + oxaloacetate <-> NAD(+) + (S)-malate | intracellular | 1.1.1.299, 1.1.1.37, 1.1.1.38 | CGSHiEE_05985 or MetaCyc_GJDD_1116_MONOMER | -
succinyl-CoA:malate CoA-transferase | succinyl-CoA(5-) + (S)-malate <-> (S)-malyl-CoA + succinate(2-) | intracellular | 2.8.3.- | CGSHiEE_06055 or CGSHiEE_06060 | -
5-methyltetrahydrofolate:NAD+ oxidoreductase | H(+) + NADH(2-) + (6R)-5,10-methylenetetrahydrofolate <-> 5-methyltetrahydrofolate(2-) + NAD(+) | intracellular | 1.5.1.20 | CGSHiEE_04820 or MetaCyc_GJDD_918_MONOMER | -
acetyl-CoA:phosphate acetyltransferase | CoA + acetyl phosphate(2-) <-> acetyl-CoA(4-) + phosphate | intracellular | 2.3.1.8 | CGSHiEE_06025 or MetaCyc_GJDD_1122_MONOMER | -
Acetyl-CoA:carbon-dioxide ligase (ADP-forming) | H(+) + malonyl-CoA(5-) + ADP + phosphate <-> acetyl-CoA(4-) + ATP + bicarbonate | intracellular | 6.4.1.2 | CGSHiEE_00965 or CGSHiEE_04050 or CGSHiEE_07100 or CGSHiEE_07105 | -
Pyruvate:carbon-dioxide ligase (ADP-forming) | pyruvate + ATP + bicarbonate <-> H(+) + oxaloacetate + ADP + phosphate | intracellular | 6.4.1.1 | - | -
phosphate:oxaloacetate carboxy-lyase (adding phosphate;phosphoenolpyruvate-forming) | H(+) + oxaloacetate + phosphate <-> CO(2) + H2O + phosphoenolpyruvate | intracellular | 4.1.1.31 | CGSHiEE_05850 or CGSHiEE_08015 | -
pyruvate:ferredoxin 2-oxidoreductase (CoA-acetylating) | H(+) + CO(2) + reduced ferredoxin + acetyl-CoA(4-) <-> CoA + oxidized ferredoxin + pyruvate | intracellular | 1.2.7.-, 1.2.7.1 | CGSHiEE_02440 or CGSHiEE_03895 or CGSHiEE_03900 or CGSHiEE_03905 | -
2-oxoglutarate:ferredoxin oxidoreductase (decarboxylating) | 2 H(+) + CO(2) + 2 reduced ferredoxin + succinyl-CoA(5-) <-> CoA + 2 oxidized ferredoxin + 2-oxoglutarate | intracellular | 1.2.7.3 | CGSHiEE_03740 or CGSHiEE_03745 or CGSHiEE_03895 | -
ATP:pyruvate,water phosphotransferase | H2O + pyruvate + ATP <-> 2 H(+) + AMP + phosphoenolpyruvate + phosphate | intracellular | 2.7.9.2 | CGSHiEE_05445 | -
formate:NADP+ oxidoreductase | formate + NADP(+) <-> CO(2) + NADPH | intracellular | 1.2.1.2, 1.2.1.43 | CGSHiEE_03275 or CGSHiEE_03280 or CGSHiEE_03285 or CGSHiEE_03290 or MetaCyc_GJDD_628_MONOMER or MetaCyc_GJDD_629_MONOMER | -
acetyl-CoA:oxaloacetate C-acetyltransferase [(pro-S)-carboxymethyl-forming, ADP-phosphorylating] | CoA + citrate + ATP <-> acetyl-CoA(4-) + oxaloacetate + ADP + phosphate | intracellular | 2.3.3.8, 4.1.3.6 | CGSHiEE_03190 or CGSHiEE_03195 or CGSHiEE_03200 | -
ATP:acetate phosphotransferase | acetyl phosphate(2-) + ADP <-> acetate + ATP | intracellular | 2.7.2.1, 2.7.2.15 | CGSHiEE_06020 or MetaCyc_GJDD_1121_MONOMER | -
5,10-methylenetetrahydrofolate:NADP+ oxidoreductase | (6R)-5,10-methylenetetrahydrofolate + NADP(+) <-> (6R)-5,10-methenyltetrahydrofolate + NADPH | intracellular | 1.5.1.5 | CGSHiEE_02020 or MetaCyc_GJDD_391_MONOMER | -
5,10-Methenyltetrahydrofolate 5-hydrolase (decyclizing) | H2O + (6R)-5,10-methenyltetrahydrofolate <-> H(+) + 10-formyltetrahydrofolate(2-) | intracellular | 3.5.4.9, 6.3.4.3 | CGSHiEE_02020 or MetaCyc_GJDD_391_MONOMER | -
Formate:tetrahydrofolate ligase (ADP-forming) | ATP + formate + (6S)-5,6,7,8-tetrahydrofolate <-> 10-formyltetrahydrofolate(2-) + ADP + phosphate | intracellular | 3.5.4.9, 6.3.4.3 | CGSHiEE_04720 or CGSHiEE_07595 or MetaCyc_GJDD_391_MONOMER | -
citrate hydro-lyase (cis-aconitate-forming) | H2O + cis-aconitate(3-) <-> citrate | intracellular | 4.2.1.3, 4.2.1.4 | - | -

Genes: CGSHiEE_06055, CGSHiEE_06060, CGSHiEE_04570, MetaCyc_GJDD_870_MONOMER, MetaCyc_GJDD_872_MONOMER, CGSHiEE_05985, MetaCyc_GJDD_1116_MONOMER, CGSHiEE_06025, MetaCyc_GJDD_1122_MONOMER, CGSHiEE_06020, MetaCyc_GJDD_1121_MONOMER, CGSHiEE_05850, CGSHiEE_08015, CGSHiEE_00965, CGSHiEE_04050, CGSHiEE_07100, CGSHiEE_07105, CGSHiEE_07885, CGSHiEE_07890, CGSHiEE_07895, CGSHiEE_07900, CGSHiEE_04820, MetaCyc_GJDD_918_MONOMER, CGSHiEE_02020, MetaCyc_GJDD_391_MONOMER, CGSHiEE_04720, CGSHiEE_07595, CGSHiEE_02440, CGSHiEE_03895, CGSHiEE_03900, CGSHiEE_03905, CGSHiEE_05445, CGSHiEE_03740, CGSHiEE_03745, CGSHiEE_03190, CGSHiEE_03195, CGSHiEE_03200, CGSHiEE_03275, CGSHiEE_03280, CGSHiEE_03285, CGSHiEE_03290, MetaCyc_GJDD_628_MONOMER, MetaCyc_GJDD_629_MONOMER